Cardiolipin Biosynthesis CL(18:1(11Z)/18:3(9Z,12Z,15Z)/20:4(8Z,11Z,14Z,17Z)/22:1(13Z)) (SMP0099655, PW100678)

Organism: Drosophila melanogaster
Category: Metabolite Pathway / Metabolic

Summary
Cardiolipin (CL) is an important component of the inner mitochondrial membrane where it constitutes about 20% of the total lipid composition. It is essential for the optimal function of numerous enzymes that are involved in mitochondrial energy metabolism (Wikipedia). Cardiolipin biosynthesis occurs mainly in the mitochondria, but there also exists an alternative synthesis route for CDP-diacylglycerol that takes place in the endoplasmic reticulum. This second route may supplement this pathway. All membrane-localized enzymes are coloured dark green in the image. First, dihydroxyacetone phosphate (or glycerone phosphate) from glycolysis is used by the cytosolic enzyme glycerol-3-phosphate dehydrogenase [NAD(+)] to synthesize sn-glycerol 3-phosphate. Second, the mitochondrial outer membrane enzyme glycerol-3-phosphate acyltransferase esterifies an acyl-group to the sn-1 position of sn-glycerol 3-phosphate to form 1-acyl-sn-glycerol 3-phosphate (lysophosphatidic acid or LPA). Third, the enzyme 1-acyl-sn-glycerol-3-phosphate acyltransferase converts LPA into phosphatidic acid (PA or 1,2-diacyl-sn-glycerol 3-phosphate) by esterifying an acyl-group to the sn-2 position of the glycerol backbone. PA is then transferred to the inner mitochondrial membrane to continue cardiolipin synthesis. Fourth, magnesium-dependent phosphatidate cytidylyltransferase catalyzes the conversion of PA into CDP-diacylglycerol. Fifth, CDP-diacylglycerol--glycerol-3-phosphate 3-phosphatidyltransferase synthesizes phosphatidylglycerophosphate (PGP). Sixth, phosphatidylglycerophosphatase and protein-tyrosine phosphatase dephosphorylates PGP to form phosphatidylglycerol (PG). Last, cardiolipin synthase catalyzes the synthesis of cardiolipin by transferring a phosphatidyl group from a second CDP-diacylglycerol to PG. It requires a divalent metal cation cofactor.

Reactions and transport
1. NADH + Dihydroxyacetone phosphate + Hydrogen Ion => NAD + Glycerol 3-phosphate; enzyme: Glycerol-3-phosphate dehydrogenase [NAD(+)], cytoplasmic (Gpdh)
2. Glycerol 3-phosphate + cis-Vaccenoyl-CoA => Coenzyme A + LPA(18:1(11Z)/0:0); enzyme: BcDNA.GH07066 (mino)
3. alpha-Linolenoyl-CoA + LPA(18:1(11Z)/0:0) => Coenzyme A + PA(18:1(11Z)/18:3(9Z,12Z,15Z)); enzyme: 1-acyl-sn-glycerol-3-phosphate acyltransferase (Agpat1)
4. Transport: PA(18:1(11Z)/18:3(9Z,12Z,15Z)) [Mitochondrial Outer Membrane] => PA(18:1(11Z)/18:3(9Z,12Z,15Z)) [Mitochondrial Inner Membrane]
5. Cytidine triphosphate + PA(18:1(11Z)/18:3(9Z,12Z,15Z)) => CDP-DG(18:1(11Z)/18:3(9Z,12Z,15Z)) + Pyrophosphate; enzyme: Phosphatidate cytidylyltransferase (CdsA-RA); EC 2.7.7.41
6. CDP-DG(18:1(11Z)/18:3(9Z,12Z,15Z)) + Glycerol 3-phosphate => Cytidine monophosphate + PGP(18:1(11Z)/18:3(9Z,12Z,15Z)); enzyme: CDP-diacylglycerol--glycerol-3-phosphate 3-phosphatidyltransferase (PL D); EC 2.7.8.5
7. Water + PGP(18:1(11Z)/18:3(9Z,12Z,15Z)) => PG(18:1(11Z)/18:3(9Z,12Z,15Z)) + Phosphate; enzyme: Phosphatidylglycerophosphatase and protein-tyrosine phosphatase 1 (PTPMT1)
8. PG(18:1(11Z)/18:3(9Z,12Z,15Z)) + CDP-DG(20:4(8Z,11Z,14Z,17Z)/22:1(13Z)) => Cytidine monophosphate + CL(18:1(11Z)/18:3(9Z,12Z,15Z)/20:4(8Z,11Z,14Z,17Z)/22:1(13Z)); enzyme: Probable cardiolipin synthase (CMP-forming) (CLS)

Linked pathways
Glycolysis via Dihydroxyacetone phosphate

Proteins
Phosphatidate cytidylyltransferase (CdsA-RA, B6IDT4); BcDNA.GH07066 (mino, Q9Y137); 1-acyl-sn-glycerol-3-phosphate acyltransferase (Agpat1, Q9VYJ4); Glycerol-3-phosphate dehydrogenase [NAD(+)], cytoplasmic (Gpdh, Q9VML0); CDP-diacylglycerol--glycerol-3-phosphate 3-phosphatidyltransferase (PL D, Q9VE36); Phosphatidylglycerophosphatase and protein-tyrosine phosphatase 1 (PTPMT1, Q9VCI6); Probable cardiolipin synthase (CMP-forming) (CLS, Q9VBN4)

Metabolites
CDP-DG(18:1(11Z)/18:3(9Z,12Z,15Z)); CDP-DG(20:4(8Z,11Z,14Z,17Z)/22:1(13Z)); CL(18:1(11Z)/18:3(9Z,12Z,15Z)/20:4(8Z,11Z,14Z,17Z)/22:1(13Z)); Coenzyme A; Cytidine monophosphate; Cytidine triphosphate; Dihydroxyacetone phosphate; Glycerol 3-phosphate; Hydrogen Ion; LPA(18:1(11Z)/0:0); NAD; NADH; PA(18:1(11Z)/18:3(9Z,12Z,15Z)); PG(18:1(11Z)/18:3(9Z,12Z,15Z)); PGP(18:1(11Z)/18:3(9Z,12Z,15Z)); Phosphate; Pyrophosphate; Water; alpha-Linolenoyl-CoA; cis-Vaccenoyl-CoA

References
PMID 21676256, PMID 22409430, PMID 21985965, PMID 10731132, PMID 12537568, PMID 12537572